One subsystem of 1121333.3 (emmamglass/ProbioticsAndWomensHealth), a genome-scale metabolic model of Thomasclavelia saccharogumia DSM 17460: 15 reactions and 31 genes.
The model file names no subsystems; reactions are grouped by the subsystem or pathway that their identifiers have in BiGG, VMH, KEGG or MetaCyc, so a group may be only a fragment of its pathway.
Identifiers like ceu:A7L45_20315 are KEGG genes, often of other species, which seem to stand in for this genome's matching genes.

1. 2-Oxosuccinamate amidohydrolase, EC 3.5.1.-, 3.5.1.3
   2-Oxosuccinamate + H2O <-> NH3 + Oxaloacetate  (cytosol)
   Genes: ceu:A7L45_20315

2. 2-oxoglutarate-glutamate aminotransferase, EC 2.6.1.1
   2-Oxoglutarate + L-Aspartate <-> L-Glutamate + Oxaloacetate  (cytosol)
   Genes: cma:Cmaq_0127 or acf:AciM339_0461

3. Glutamate-Ammonia Ligase, EC 6.3.1.2
   NH3 + L-Glutamate + ATP -> L-Glutamine + ADP + Phosphate + H+  (cytosol)
   Genes: erm:EYR00_01815

4. GOGAT, EC 1.4.1.13
   NADP + 2 L-Glutamate <-> NADPH + 2-Oxoglutarate + L-Glutamine + H+  (cytosol)
   Genes: erm:EYR00_13720 or dori:FH5T_11755 or pot:E2E27_10325 or bbay:A4V04_07485 or erm:EYR00_13540 or sva:SVA_2724 or erm:EYR00_13715

5. Glutamate Dehydrogenase 2, EC 1.4.1.3, 1.4.1.4
   H2O + NADP + L-Glutamate <-> NADPH + NH3 + 2-Oxoglutarate + H+  (cytosol)
   Genes: erm:EYR00_13720 or dori:FH5T_11755 or pot:E2E27_10325 or bbay:A4V04_07485 or erm:EYR00_13540 or erm:EYR00_09110 or sva:SVA_2724 or erm:EYR00_13715

6. 2-Oxoglutaramate amidohydrolase, EC 3.5.1.-, 3.5.1.111, 3.5.1.3
   2-Oxoglutaramate + H2O <-> NH3 + 2-Oxoglutarate  (cytosol)
   Genes: ceu:A7L45_20315

7. GLUN, EC 3.5.1.2, 3.5.1.38, 6.3.5.4
   H2O + L-Glutamine -> NH3 + L-Glutamate  (cytosol)
   Genes: erm:EYR00_13180 or carg:RSJ17_12860 or erm:EYR00_13185 or erm:EYR00_13175 or haxi:HAALTHF_04080n

8. Glucosamine--Fructose-6-Phosphate Aminotransferase (Isomerizing), EC 2.6.1.16
   L-Glutamine + D-fructose-6-phosphate <-> L-Glutamate + D-Glucosamine phosphate  (cytosol)
   Genes: erm:EYR00_05900 or mas:Mahau_0167

9. AS, EC 6.3.5.4
   H2O + ATP + L-Aspartate + L-Glutamine -> L-Asparagine + PPi + AMP + L-Glutamate + 2 H+  (cytosol)
   Genes: erm:EYR00_12430 or erm:EYR00_13230

10. ASNN, EC 3.5.1.1, 3.5.1.38
   H2O + L-Asparagine -> NH3 + L-Aspartate  (cytosol)
   Genes: erm:EYR00_06375 or ftn:FTN_0588 or lec:LGMK_02530

11. L-Aspartate:ammonia ligase (AMP-forming), EC 6.3.1.1, 6.3.5.4
   ATP + NH3 + L-Aspartate -> PPi + AMP + 2 H+ + L-Asparagine  (cytosol)
   Genes: erm:EYR00_08335

12. ARGSS, EC 6.3.4.5
   Citrulline + ATP + L-Aspartate -> PPi + AMP + 2 H+ + L-Argininosuccinate  (cytosol)
   Genes: erm:EYR00_11400

13. 2-(Nomega-L-arginino)succinate arginine-lyase (fumarate-forming), EC 4.3.2.1
   L-Argininosuccinate <-> L-Arginine + Fumarate  (cytosol)
   Genes: rsq:Rsph17025_3642 or erm:EYR00_11405

14. L-Aspartate ammonia-lyase, EC 3.5.1.38, 4.3.1.1
   L-Aspartate <-> NH3 + Fumarate  (cytosol)
   Genes: slr:L21SP2_1966 or nev:NTE_00759

15. L-ASPARTATE-OXIDASE-RXN, EC 1.4.3.16, 1.4.3.2
   H2O + O2 + L-Aspartate -> NH3 + H2O2 + Oxaloacetate  (cytosol)
   Genes: erm:EYR00_13605

Subsystem: Alanine, aspartate and glutamate metabolism